Lactobacillus_johnsonii_MAG_01__testmultiplegenomes_RAST_fbamodel_SEED_model (TheMEMOLab/SalmonMicrobialGenomeAtlas_SMGA): Lysine biosynthesis
Organism: Lactobacillus johnsonii
3 reactions and 1 gene.
The model file names no subsystems; reactions are grouped by the subsystem or pathway that their identifiers have in BiGG, VMH, KEGG or MetaCyc, so a group may be only a fragment of its pathway.

1. rxn03012 (rxn03012_c0), EC 3.5.99.-
   L-2-Amino-6-oxopimelate -> H2O + H+ + tetrahydrodipicolinate  (cytosol_0)
   Genes: unknown gene

2. UDP N acetylmuramoyl L alanyl D glutamate L meso 2 6 diaminoheptanedioate gamma ligase ADP forming (rxn02011_c0), EC 6.3.2.13
   ATP + meso-2,6-Diaminopimelate + UDP-N-acetylmuramoyl-L-alanyl-D-glutamate -> Phosphate + H+ + ADP + UDP-N-acetylmuramoyl-L-alanyl-D-gamma-glutamyl-meso-2-6-diaminopimelate  (cytosol_0)
   Genes: unknown gene

3. UDP N acetylmuramoyl L alanyl D glutamyl meso 2 6 diaminoheptanedioate D alanyl D alanine ligaseADP forming (rxn03164_c0), EC 6.3.2.10, 6.3.2.15
   ATP + Ala-Ala + UDP-N-acetylmuramoyl-L-alanyl-D-gamma-glutamyl-meso-2-6-diaminopimelate -> ADP + Phosphate + H+ + UDP-N-acetylmuramoyl-L-alanyl-D-glutamyl-6-carboxy-L-lysyl-D-alanyl- D-alanine  (cytosol_0)
   Genes: Lactobacillus_johnsonii_MAG_01__testmultiplegenomes.RAST.CDS.408